ipfasbml (Nexia23/Plasmodium_abs_FBA): Nitrogen metabolism
Organism: Plasmodium falciparum 3D7
3 reactions and 2 genes.

1. 4-Nitrophenyl phosphate phosphohydrolase, EC 3.1.3.1, 3.1.3.2, 3.1.3.41
   H2O + 4-Nitrophenyl phosphate -> Orthophosphate + H+ + 4-Nitrophenol  (cytoplasm)
   Genes: PNPase [PF3D7_0715000]

2. ammonia:NAD+ oxidoreductase, EC 1.7.1.4, 1.7.1.15
   2 H2O + 3 NAD+ + NH3 <-> 3 NADH + 5 H+ + Nitrite  (mitochondrion)
   Genes: AIF [PF3D7_0720400]

3. ammonia:NADP+ oxidoreductase, EC 1.7.1.4
   2 H2O + 3 NADP+ + NH3 <-> 3 NADPH + 5 H+ + Nitrite  (mitochondrion)
   Genes: AIF [PF3D7_0720400]